One subsystem of lane122s000603_bin.1.o (franciscozorrilla/soil_auxo), a genome-scale metabolic model of an organism or community that the file does not name: 39 reactions and 24 genes.
The model file names no subsystems; reactions are grouped by the subsystem or pathway that their identifiers have in BiGG, VMH, KEGG or MetaCyc, so a group may be only a fragment of its pathway.

reaction | equation | compartment | EC | gene rule | PMID
2-dehydro-D-gluconate reductase (NADH) | 2-Dehydro-D-gluconate + H+ + Nicotinamide adenine dinucleotide - reduced => D-Gluconate + Nicotinamide adenine dinucleotide | cytosol | - | k141_327553_flag_1_multi_4_0000_len_13853_9 | -
5-keto-D-gluconate 5-reductase | D-Gluconate + Nicotinamide adenine dinucleotide <=> 5-Dehydro-D-gluconate + H+ + Nicotinamide adenine dinucleotide - reduced | cytosol | - | - | -
L-idonate 5-dehydrogenase | 5-Dehydro-D-gluconate + H+ + Nicotinamide adenine dinucleotide - reduced <=> L-Idonate + Nicotinamide adenine dinucleotide | cytosol | 1.1.1.264, 1.1.1.366 | - | -
2-dehydro-D-gluconate reductase (NADPH) | 2-Dehydro-D-gluconate + H+ + Nicotinamide adenine dinucleotide phosphate - reduced => D-Gluconate + Nicotinamide adenine dinucleotide phosphate | cytosol | 1.1.1.215 | k141_327553_flag_1_multi_4_0000_len_13853_9 | -
Aldehyde dehydrogenase (acetaldehyde, NAD) | Acetaldehyde + H2O + Nicotinamide adenine dinucleotide => Acetate + 2 H+ + Nicotinamide adenine dinucleotide - reduced | cytosol | 1.2.1.3, 1.2.1.5 | k141_46550_flag_1_multi_3_0000_len_9583_11 or k141_68321_flag_1_multi_3_0000_len_8521_4 | -
Aldehyde dehydrogenase (butanal, NAD) | Butanal + H2O + Nicotinamide adenine dinucleotide => Butyrate (n-C4:0) + 2 H+ + Nicotinamide adenine dinucleotide - reduced | cytosol | - | k141_46550_flag_1_multi_3_0000_len_9583_11 | -
Acetyl-CoA:butyrate-CoA transferase | Acetyl-CoA + Butyrate (n-C4:0) => Acetate + Butanoyl-CoA | cytosol | 2.8.3.8 | - | -
3,5-cyclic-nucleotide phosphodiesterase | Cyclic diguanosine monophosphate + H2O => 5-Phosphoguanylyl(3->5)guanosine + H+ | cytosol | - | k141_182179_flag_1_multi_3_0000_len_7192_2 or k141_204636_flag_1_multi_3_0000_len_6942_9 or k141_23206_flag_1_multi_3_0000_len_7209_6 or k141_353397_flag_1_multi_2_0000_len_6622_1 or k141_53248_flag_1_multi_4_0000_len_6823_2 or k141_53248_flag_1_multi_4_0000_len_6823_3 | -
2,5-diketo-D-gluconate reductase | 2,5-diketo-D-gluconate + H+ + Nicotinamide adenine dinucleotide phosphate - reduced => 2-Dehydro-L-gulonate + Nicotinamide adenine dinucleotide phosphate | cytosol | - | - | -
2-Dehydro-L-gulonate reductase to gluconate (NADH) | 2-Dehydro-L-gulonate + H+ + Nicotinamide adenine dinucleotide - reduced => D-Gluconate + Nicotinamide adenine dinucleotide | cytosol | - | k141_327553_flag_1_multi_4_0000_len_13853_9 | -
2-Dehydro-L-gulonate reductase to gluconate (NADPH) | 2-Dehydro-L-gulonate + H+ + Nicotinamide adenine dinucleotide phosphate - reduced => D-Gluconate + Nicotinamide adenine dinucleotide phosphate | cytosol | - | k141_327553_flag_1_multi_4_0000_len_13853_9 | -
2-dehydro-L-gulonate reductase (NADH) | 2-Dehydro-L-gulonate + H+ + Nicotinamide adenine dinucleotide - reduced => L-Idonate + Nicotinamide adenine dinucleotide | cytosol | - | k141_327553_flag_1_multi_4_0000_len_13853_9 | -
2-dehydro-L-gulonate reductase (NADPH) | 2-Dehydro-L-gulonate + H+ + Nicotinamide adenine dinucleotide phosphate - reduced => L-Idonate + Nicotinamide adenine dinucleotide phosphate | cytosol | - | k141_327553_flag_1_multi_4_0000_len_13853_9 | -
2,5-diketo-D-gluconate reductase (NADH) | 2,5-diketo-D-gluconate + H+ + Nicotinamide adenine dinucleotide - reduced => 5-Dehydro-D-gluconate + Nicotinamide adenine dinucleotide | cytosol | - | k141_327553_flag_1_multi_4_0000_len_13853_9 | -
2,5-diketo-D-gluconate reductase (NADPH) | 2,5-diketo-D-gluconate + H+ + Nicotinamide adenine dinucleotide phosphate - reduced => 5-Dehydro-D-gluconate + Nicotinamide adenine dinucleotide phosphate | cytosol | 1.1.1.215 | k141_327553_flag_1_multi_4_0000_len_13853_9 | -
L-fuculose 1-phosphate aldolase | L-Fuculose 1-phosphate <=> Dihydroxyacetone phosphate + L-Lactaldehyde | cytosol | 4.1.2.17 | - | -
Lactaldehyde dehydrogenase | H2O + L-Lactaldehyde + Nicotinamide adenine dinucleotide => 2 H+ + L-Lactate + Nicotinamide adenine dinucleotide - reduced | cytosol | 1.2.1.22 | k141_46550_flag_1_multi_3_0000_len_9583_11 | -
Fructose-1-phosphate kinase | ATP + D-Fructose 1-phosphate => ADP + D-Fructose 1,6-bisphosphate + H+ | cytosol | 2.7.1.56 | k141_326405_flag_1_multi_2_0000_len_5402_3 | -
Glycolate oxidase | Glycolate + Menaquinone 8 => Glyoxylate + Menaquinol 8 | cytosol | - | - | -
Glycerol kinase | ATP + Glycerol => ADP + Glycerol 3-phosphate + H+ | cytosol | 2.7.1.30 | k141_179340_flag_1_multi_3_0000_len_9110_9 | -
Hydroxypyruvate reductase (NADH) | H+ + Hydroxypyruvate + Nicotinamide adenine dinucleotide - reduced => (R)-Glycerate + Nicotinamide adenine dinucleotide | cytosol | 1.1.1.26, 1.1.1.29, 1.1.1.81 | k141_327553_flag_1_multi_4_0000_len_13853_9 | -
Hydroxypyruvate reductase (NADPH) | H+ + Hydroxypyruvate + Nicotinamide adenine dinucleotide phosphate - reduced => (R)-Glycerate + Nicotinamide adenine dinucleotide phosphate | cytosol | 1.1.1.79, 1.1.1.81 | k141_327553_flag_1_multi_4_0000_len_13853_9 | -
Acetyl-CoA:hexanoate-CoA transferase | Acetyl-CoA + Hexanoate (n-C6:0) => Acetate + Hexanoyl-CoA (n-C6:0CoA) | cytosol | 2.8.3.8 | - | -
Phenylacetate-CoA ligase | ATP + Coenzyme A + Phenylacetic acid => AMP + Phenylacetyl-CoA + Diphosphate | cytosol | 6.2.1.30 | - | -
Phosphoglucomutase | D-Glucose 1-phosphate <=> D-Glucose 6-phosphate | cytosol | 5.4.2.2, 5.4.2.5, 5.4.2.8 | k141_220512_flag_1_multi_2_0000_len_3647_3 or k141_41360_flag_1_multi_3_0000_len_10619_1 | -
Alpha,alpha-trehalose-phosphate synthase (UDP-forming) | D-Glucose 6-phosphate + UDPglucose => H+ + Alpha,alpha'-Trehalose 6-phosphate + UDP | cytosol | 2.4.1.15 | k141_15794_flag_1_multi_3_0000_len_7145_2 | -
Trehalose-phosphatase | H2O + Alpha,alpha'-Trehalose 6-phosphate => Phosphate + Trehalose | cytosol | 3.1.3.12 | k141_15794_flag_1_multi_3_0000_len_7145_2 | -
Alpha,alpha-trehalase | H2O + Trehalose => 2 D-Glucose | cytosol | 3.2.1.28 | - | -
Phosphomannomutase | D-Mannose 1-phosphate <=> D-Mannose 6-phosphate | cytosol | 5.4.2.8 | k141_376507_flag_1_multi_3_0686_len_16066_11 | -
Mannose-6-phosphate isomerase | D-Mannose 6-phosphate <=> D-Fructose 6-phosphate | cytosol | 5.3.1.8 | k141_55477_flag_1_multi_2_2117_len_5819_6 | -
Acyl-CoA dehydrogenase (pentanoyl-CoA) | Flavin adenine dinucleotide oxidized + Pentanoyl-CoA <=> Flavin adenine dinucleotide reduced + Pent-2-enoyl-CoA | cytosol | - | k141_106986_flag_1_multi_2_0000_len_5661_2 or k141_193307_flag_1_multi_3_3374_len_10534_7 or k141_332973_flag_1_multi_3_0000_len_6276_2 | -
Glyceraldehyde-3-phosphate phosphatase | Glyceraldehyde 3-phosphate + H2O => D-Glyceraldehyde + Phosphate | cytosol | - | - | -
Acetate-CoA ligase (ADP-forming) | ATP + Coenzyme A + Propionate (n-C3:0) => ADP + Phosphate + Propanoyl-CoA | cytosol | 6.2.1.13 | k141_220964_flag_1_multi_4_0000_len_20712_11 | -
Propanoyl-CoA: succinate CoA-transferase | Propanoyl-CoA + Succinate => Propionate (n-C3:0) + Succinyl-CoA | cytosol | 2.8.3.1 | - | -
Methylmalonyl-CoA mutase | Succinyl-CoA => (S)-Methylmalonyl-CoA | cytosol | - | k141_304380_flag_1_multi_3_0000_len_15067_14 | -
Methylmalonyl-CoA decarboxylase | H+ + (S)-Methylmalonyl-CoA => CO2 + Propanoyl-CoA | cytosol | 4.1.1.41, 4.1.1.9 | - | -
Phosphate acetyltransferase | Phosphate + Propanoyl-CoA => Coenzyme A + Propanoyl phosphate | cytosol | 2.3.1.222, 2.3.1.8 | - | -
Methylmalonyl-CoA epimerase | (R)-Methylmalonyl-CoA <=> (S)-Methylmalonyl-CoA | cytosol | 5.1.99.1 | k141_156402_flag_1_multi_3_0000_len_9814_9 | -
Methylmalonyl-CoA mutase | Succinyl-CoA => (R)-Methylmalonyl-CoA | cytosol | 5.4.99.2 | k141_304380_flag_1_multi_3_0000_len_15067_14 or (k141_21610_flag_1_multi_3_0000_len_8673_3 and k141_275933_flag_1_multi_2_0000_len_4407_2) | -

Subsystem: Alternate Carbon Metabolism